One subsystem of Mada85 (Talon-Jost/SynCom), a genome-scale metabolic model of an organism or community that the file does not name: 3 reactions and 2 genes.

1. GDPmannose:dolichyl-phosphate O-beta-D-mannosyltransferase, EC 2.4.1.83
   GDP-mannose + Dolichyl phosphate <-> GDP + Dolichyl phosphate D-mannose  (cytosol)
   Genes: gnl_DSMZ_unitig_0_quiver_consensus_1641958_1641230

2. Dolichyl-phosphate-D-mannose:protein O-D-mannosyltransferase, EC 2.4.1.109
   Dolichyl phosphate D-mannose + Protein serine <-> Dolichyl phosphate + O-D-Mannosylprotein  (cytosol)
   Genes: gnl_DSMZ_unitig_0_quiver_consensus_435109_433676

3. Dolichyl-phosphate-D-mannose:protein O-D-mannosyltransferase, EC 2.4.1.109
   Dolichyl phosphate + O-D-Mannosylprotein -> H+ + Dolichyl phosphate D-mannose + Protein  (cytosol)
   Genes: gnl_DSMZ_unitig_0_quiver_consensus_435109_433676

Genes: gnl_DSMZ_unitig_0_quiver_consensus_1641958_1641230, gnl_DSMZ_unitig_0_quiver_consensus_435109_433676

Subsystem: protein O-mannosylation III (mammals, core M3)